One subsystem of AGORA2 Clostridioides difficile M68, a genome-scale metabolic model of Clostridioides difficile M68, version 2.01: 8 reactions and 16 genes.

1. 2,3-diaminopropanoate ammonia-lyase
   2,3-diaminopropionate + H2O <-> 2 Ammonium + Pyruvate  (cytosol)
   Genes: WP_003431029.1

2. N-(D-1-carboxyethyl)-beta-alanine:NAD+ oxidoreductase(beta-alanine-forming)
   beta-Alanopine + H2O + NAD+ <-> beta-alanine + H+ + NADH + Pyruvate  (cytosol)
   Genes: WP_003429955.1 or CDM68_RS14515 or WP_003426623.1

3. beta-Alanyl-N(pai)-methyl-L-histidine hydrolase
   Anserine + H2O <-> 3-Methylhistidine + beta-alanine  (cytosol)
   Genes: WP_003430749.1 or WP_003430978.1

4. N-Acetyl-beta-alanine amidohydrolase
   H2O + N-Acetyl-beta-alanine <-> Acetate + beta-alanine  (cytosol)
   Genes: WP_003425814.1 or WP_021387726.1 or CDM68_RS05050 or CDM68_RS17855

5. Aminobutyraldehyde Dehydrogenase, EC 1.2.1.-, 1.2.1.19, 1.2.1.3
   4-Aminobutanal + H2O + NAD+ -> 4-Aminobutanoate + 2 H+ + NADH  (cytosol)
   Genes: (CDM68_RS11340 or WP_003430481.1) or (WP_003428055.1 or CDM68_RS16685)

6. 4-Aminobutyraldehyde:nad[c]+ oxidoreductase, EC 1.2.1.3
   4-Aminobutanal + H2O + NADP+ <-> 4-Aminobutanoate + 2 H+ + NADPH  (cytosol)
   Genes: CDM68_RS11340 or WP_003430481.1

7. beta-Alanyl-CoA cmmonia-lyase
   beta-Alanyl-CoA <-> H+ + Ammonium + acryloyl-CoA(4-)  (cytosol)
   Genes: CDM68_RS12845 or WP_021388104.1

8. Beta-Aminopropion Aldehyde:NAD+ Oxidoreductase
   beta-Aminopropion aldehyde + H2O + NAD+ -> beta-alanine + 2 H+ + NADH  (cytosol)
   Genes: CDM68_RS11340 or WP_003430481.1

Subsystem: Beta-alanine metabolism